Arginine and proline metabolism in Cardiobacterium hominis ATCC 15826
Subsystem of EMBL GEMs Cardiobacterium hominis ATCC 15826, a genome-scale metabolic model of Cardiobacterium hominis ATCC 15826. It holds 19 reactions and 18 genes.
The model file names no subsystems; reactions are grouped by the subsystem or pathway that their identifiers have in BiGG, VMH, KEGG or MetaCyc, so a group may be only a fragment of its pathway.

- N2-Acetyl-L-ornithine + H2O => Acetate + Ornithine in the cytosol. Acetylornithine deacetylase (EC 3.5.1.16), encoded by WP_004139085.1.
- Carbamoyl phosphate + Ornithine <=> L-Citrulline + H+ + Phosphate in the cytosol. Ornithine carbamoyltransferase (EC 2.1.3.3), encoded by argF.
- L-Aspartate + ATP + L-Citrulline => AMP + N(omega)-(L-Arginino)succinate + H+ + Diphosphate in the cytosol. Argininosuccinate synthase (EC 6.3.4.5), encoded by argG.
- N(omega)-(L-Arginino)succinate <=> L-Arginine + Fumarate in the cytosol. Argininosuccinate lyase (EC 4.3.2.1), encoded by argH or argG.
- L-Arginine + H+ => Agmatine + CO2 in the cytosol. Arginine decarboxylase (EC 4.1.1.19), encoded by speA.
- Agmatine + H2O => Putrescine + Urea in the cytosol. Agmatinase (EC 3.5.3.11), encoded by speB.
- S-Adenosylmethioninamine + Putrescine => 5-Methylthioadenosine + H+ + Spermidine in the cytosol. Spermidine synthase (EC 2.5.1.16), encoded by WP_004141808.1 or EL199_RS01630.
- 5-Methylthioadenosine + H2O => 5-Methylthio-D-ribose + Adenine in the cytosol. Methylthioadenosine nucleosidase (EC 3.2.2.9), encoded by EL199_RS02240.
- N2-Acetyl-L-ornithine + 2-Oxoglutarate <=> N-Acetyl-L-glutamate 5-semialdehyde + L-Glutamate in the cytosol. Acetylornithine transaminase (EC 2.6.1.11), no gene assigned.
- N-Acetyl-L-glutamate 5-semialdehyde + H2O => Acetate + L-Glutamate 5-semialdehyde in the cytosol. N-acetylornithine deacetylase, encoded by WP_004139085.1.
- L-Glutamate 5-semialdehyde => 1-Pyrroline-5-carboxylate + H+ + H2O in the cytosol. L-glutamate 5-semialdehyde dehydratase (spontaneous), spontaneous (no gene).
- 1-Pyrroline-5-carboxylate + 2 H2O + Nicotinamide adenine dinucleotide => L-Glutamate + H+ + Nicotinamide adenine dinucleotide - reduced in the cytosol. 1-pyrroline-5-carboxylate dehydrogenase (EC 1.5.1.12), encoded by putA.
- Acetyl-CoA + L-Glutamate => N-Acetyl-L-glutamate + Coenzyme A + H+ in the cytosol. N-acetylglutamate synthase (EC 2.3.1.1), no gene assigned.
- 1-Pyrroline-5-carboxylate + 2 H+ + Nicotinamide adenine dinucleotide phosphate - reduced => Nicotinamide adenine dinucleotide phosphate + L-Proline in the cytosol. Pyrroline-5-carboxylate reductase (EC 1.5.1.2), encoded by proC.
- Flavin adenine dinucleotide oxidized + L-Proline => 1-Pyrroline-5-carboxylate + Flavin adenine dinucleotide reduced + H+ in the cytosol. Proline dehydrogenase (EC 1.5.99.8), encoded by putA.
- S-Adenosyl-L-methionine + H+ => S-Adenosylmethioninamine + CO2 in the cytosol. Adenosylmethionine decarboxylase (EC 4.1.1.50), encoded by speD.
- H2O + L-Prolinylglycine => Glycine + L-Proline in the cytosol. Aminopeptidase (pro-gly), encoded by EL199_RS03735 or EL199_RS06430 or pepN.
- L-Arginine + H+ => Agmatine + CO2 in the periplasm. Arginine decarboxylase (EC 4.1.1.19), encoded by speA.
- 2 ATP + L-Glutamine + H2O + Bicarbonate => 2 ADP + Carbamoyl phosphate + L-Glutamate + 2 H+ + Phosphate in the cytosol. Carbamoyl-phosphate synthase (glutamine-hydrolysing) (EC 6.3.5.5), encoded by carA or pyrB or carB or (carA and carB).

Genes: WP_004139085.1, speD, speB, EL199_RS03735, EL199_RS06430, pepN, speA, argH, argG, carA, pyrB, carB, EL199_RS02240, argF, putA, proC, WP_004141808.1, EL199_RS01630